One subsystem of AGORA2 Salmonella enterica subsp enterica serovar Agona str 19 F 03, a genome-scale metabolic model of Salmonella enterica subsp enterica serovar Agona str 19 F 03, version 2.01: 23 reactions and 21 genes.

reaction | equation | compartment | EC | gene rule | PMID
Carbamoyl-Phosphate Synthase (Glutamine-Hydrolysing) | 2 ATP + L-glutamine + H2O + Bicarbonate -> 2 ADP + Carbamoyl phosphate + L-glutamate + 2 H+ + phosphate | cytosol | 6.3.5.5 | 1265668.3.146_4.peg or 1265668.3.147_1.peg | -
aspartate carbamoyltransferase | L-aspartate + Carbamoyl phosphate -> N-Carbamoyl-L-aspartate + H+ + phosphate | cytosol | 2.1.3.2 | 1265668.3.4455_5.peg | -
Dihydroorotase | (S)-dihydroorotate + H2O <-> N-Carbamoyl-L-aspartate + H+ | cytosol | 3.5.2.3 | 1265668.3.2785_6.peg | -
CTP Synthase (Glutamine) | ATP + L-glutamine + H2O + UTP -> ADP + CTP + L-glutamate + 2 H+ + phosphate | cytosol | 6.3.4.2 | 1265668.3.3291_19.peg | -
dihydoorotic acid dehydrogenase (quinone8) | (S)-dihydroorotate + Ubiquinone-8 -> Orotate + Ubiquinol-8 | cytosol | 1.3.5.2 | 1265668.3.2532_12.peg | -
Orotidine-5-phosphate pyrophosphate phosphoribosyltransferase | Orotate + 5-Phospho-alpha-D-ribose 1-diphosphate -> Orotidine 5-phosphate + Diphosphate | cytosol | 2.4.2.10 | 1265668.3.3514_13.peg | -
Orotidine-5-Phosphate Decarboxylase | H+ + Orotidine 5-phosphate -> CO2 + UMP | cytosol | 4.1.1.23 | 1265668.3.2332_14.peg | -
dihydroorotic acid (menaquinone-8) | (S)-dihydroorotate + Menaquinone 8 -> Menaquinol 8 + Orotate | cytosol | 1.3.5.2 | 1265668.3.2532_12.peg | -
Uridine Kinase (ATP:Uridine) | ATP + Uridine -> ADP + H+ + UMP | cytosol | 2.7.1.213, 2.7.1.48 | SA19_RS19935 or WP_000132082.1 or (SA19_RS21820 or WP_000806795.1) | -
cytidine kinase (dCTP:Cytidine) | Cytidine + dCTP -> CMP + dCDP + H+ | cytosol | 2.7.1.48 | SA19_RS19935 or (WP_000806795.1 or SA19_RS21820) | -
cytidine kinase (dUTP:Cytidine) | Cytidine + dUTP -> CMP + dUDP + H+ | cytosol | 2.7.1.48 | SA19_RS19935 or (SA19_RS21820 or WP_000806795.1) | -
cytidine kinase (dATP:Cytidine) | Cytidine + dATP -> CMP + dADP + H+ | cytosol | 2.7.1.48 | SA19_RS19935 or (SA19_RS21820 or WP_000806795.1) | -
cytidine kinase (dGTP:Cytidine) | Cytidine + dGTP -> CMP + dGDP + H+ | cytosol | 2.7.1.48 | SA19_RS19935 or (WP_000806795.1 or SA19_RS21820) | -
cytidine kinase (dTTP:Cytidine) | Cytidine + dTTP -> CMP + dTDP + H+ | cytosol | 2.7.1.48 | SA19_RS19935 or (SA19_RS21820 or WP_000806795.1) | -
uridine kinase (GTP:Uridine) | GTP + Uridine -> GDP + H+ + UMP | cytosol | 2.7.1.48 | SA19_RS19935 or WP_000132082.1 or (WP_000806795.1 or SA19_RS21820) | -
uridine kinase (ITP:Uridine) | ITP(3-) + Uridine -> H+ + IDP(3-) + UMP | cytosol | 2.7.1.48 | SA19_RS19935 or WP_000132082.1 or (SA19_RS21820 or WP_000806795.1) | -
uridine kinase (UTP:Uridine) | Uridine + UTP -> H+ + UDP + UMP | cytosol | 2.7.1.48 | SA19_RS19935 or (WP_000806795.1 or SA19_RS21820) | -
uridine kinase (dCTP:Uridine) | dCTP + Uridine -> dCDP + H+ + UMP | cytosol | 2.7.1.48 | SA19_RS19935 or (WP_000806795.1 or SA19_RS21820) | -
uridine kinase (dUTP:Uridine) | dUTP + Uridine -> dUDP + H+ + UMP | cytosol | 2.7.1.48 | SA19_RS19935 or (WP_000806795.1 or SA19_RS21820) | -
uridine kinase (dATP:Uridine) | dATP + Uridine -> dADP + H+ + UMP | cytosol | 2.7.1.48 | SA19_RS19935 or (SA19_RS21820 or WP_000806795.1) | -
uridine kinase (dGTP:Uridine) | dGTP + Uridine -> dGDP + H+ + UMP | cytosol | 2.7.1.48 | SA19_RS19935 or (WP_000806795.1 or SA19_RS21820) | -
uridine kinase (dTTP:Uridine) | dTTP + Uridine -> dTDP + H+ + UMP | cytosol | 2.7.1.48 | SA19_RS19935 or (WP_000806795.1 or SA19_RS21820) | -
yUMP synthetase | alpha-D-Ribose 5-phosphate + uracil <-> H2O + Pseudouridine 5-phosphate | cytosol | 4.2.1.70 | (SA19_RS20830 and SA19_RS10055) or (SA19_RS25860 and SA19_RS19300 and SA19_RS19050 and SA19_RS07615 and SA19_RS17425 and (SA19_RS14010 or WP_000079130.1)) | -

Genes: 1265668.3.4455_5.peg, 1265668.3.146_4.peg, 1265668.3.147_1.peg, 1265668.3.3291_19.peg, 1265668.3.2532_12.peg, 1265668.3.2785_6.peg, 1265668.3.2332_14.peg, 1265668.3.3514_13.peg, SA19_RS19935, WP_000132082.1, SA19_RS21820, WP_000806795.1, SA19_RS20830, SA19_RS10055, SA19_RS25860, SA19_RS19300, SA19_RS19050, SA19_RS07615, SA19_RS17425, SA19_RS14010, WP_000079130.1

Subsystem: Pyrimidine synthesis